KBase model GCF_000968535.2: Valine, leucine and isoleucine degradation
Organism: Methylotuvimicrobium alcaliphilum 20Z
6 reactions and 3 genes.
The model file names no subsystems; reactions are grouped by the subsystem or pathway that their identifiers have in BiGG, VMH, KEGG or MetaCyc, so a group may be only a fragment of its pathway.

1. (2S,3S)-3-hydroxy-2-methylbutanoyl-CoA:NAD+ oxidoreductase (rxn02933_c0), EC 1.1.1.178, 1.1.1.35
   NAD + 2-methyl-3-hydroxy-butyryl-CoA ⇌ NADH + H+ + 2-Methylacetoacetyl-CoA  (cytosol)
   Genes: MEALZ_RS02225

2. acetyl-CoA:propanoyl-CoA 2-C-acetyltransferase (rxn00676_c0), EC 2.3.1.16, 2.3.1.9
   Acetyl-CoA + Propionyl-CoA ⇌ CoA + 2-Methylacetoacetyl-CoA  (cytosol)
   Genes: MEALZ_RS02230

3. L-Isoleucine:2-oxoglutarate aminotransferase (rxn01575_c0), EC 2.6.1.42
   2-Oxoglutarate + L-Isoleucine ⇌ L-Glutamate + 3MOP  (cytosol)
   Genes: MEALZ_RS13015

4. L-Valine:2-oxoglutarate aminotransferase (rxn00903_c0), EC 2.6.1.42, 2.6.1.6
   2-Oxoglutarate + L-Valine ⇌ L-Glutamate + 3-Methyl-2-oxobutanoate  (cytosol)
   Genes: MEALZ_RS13015

5. L-Leucine:2-oxoglutarate aminotransferase (rxn00806_c0), EC 2.6.1.42, 2.6.1.6, 2.6.1.67
   2-Oxoglutarate + L-Leucine ⇌ L-Glutamate + 4MOP  (cytosol)
   Genes: MEALZ_RS13015

6. (2S,3S)-3-Hydroxy-2-methylbutanoyl-CoA hydro-liase (rxn02934_c0), EC 4.2.1.17
   2-methyl-3-hydroxy-butyryl-CoA ⇌ H2O + Tiglyl-CoA  (cytosol)
   Genes: MEALZ_RS02225